v4.1.2 (Halion1/dFBA-Y.lipo): Exchange and demand reactions
Organism: Yarrowia lipolytica
160 reactions.

Boundary reactions, extracellular, leaves the system: (1-3)-beta-D-glucan; (R)-carnitine; (R)-lactate; (R)-mevalonate; (R)-pantothenate; (S)-3-methyl-2-oxopentanoate; (S)-lactate; (S)-malate; 1-(sn-glycero-3-phospho)-1D-myo-inositol; 1-acylglycerophosphocholine; 2'-deoxyuridine; 2-isopropylmalate; 2-methylbutanal; 2-methylbutanol; 2-oxoglutarate; 2-phenylethanol; 3-methylbutanal; 4-aminobenzoate; 5-aminolevulinate; 5-formyltetrahydrofolic acid; 7,8-diaminononanoate; 8-amino-7-oxononanoate; 9H-xanthine; acetaldehyde; acetate; adenine; adenosine 3',5'-bismonophosphate; adenosine; allantoate; allantoin; trehalose; alpha-D-glucosamine 6-phosphate; bicarbonate; biotin; carbon dioxide; choline; citrate; cytidine; cytosine; D-arabinose; D-fructose; D-galactose; D-glucitol; D-mannose; D-ribose; D-xylose; decanoate; deoxycytidine; dTTP; episterol; ergosterol; ethanol; ethanolamine; ethyl acetate; fecosterol; FMN; folate; formate; gamma-aminobutyrate; glutathione disulfide; glutathione; glycerol; L-glycine; glycolaldehyde; glyoxylate; guanine; guanosine; hexadecanal; hypoxanthine; indol-3-ylacetaldehyde; inosine; isoamyl acetate; isoamylol; isobutanol; isobutyl acetate; isobutyraldehyde; L-alanine; L-arabinitol; L-arabinose; L-arginine; L-asparagine; L-aspartate; L-cysteine; L-glucitol; L-glutamate; L-glutamine; L-histidine; L-homoserine; L-isoleucine; L-leucine; L-lysine; L-methionine; L-phenylalanine; L-proline; L-serine; L-sorbose; L-threonine; L-tryptophan; L-tyrosine; L-valine; lanosterol; laurate; maltose; myo-inositol; nicotinate; NMN; octanoate; ornithine; oxaloacetate; palmitate; palmitoleate; phenylacetaldehyde; putrescine; pyridoxine; pyruvate; riboflavin; S-adenosyl-L-methionine; S-methyl-L-methionine; sn-glycero-3-phosphocholine; spermidine; spermine; stearate; succinate; sucrose; sulphite; taurine; TDP; thiamine; TMP; thymidine; tryptophol; uracil; urea; uridine; xanthosine; xylitol; zymosterol; 14-demethyllanosterol; ergosta-5,7,22,24(28)-tetraen-3beta-ol; butyrate; hexanoate; oleate; myristate; raffinose; melibiose; isocitrate; erythritol; D-mannitol; Propionate.
Boundary reactions, extracellular, both ways: ammonium; H+; iron; oxygen; phosphate; potassium; sodium; sulphate; H2O.
Boundary reactions, extracellular, enters the system: D-glucose.
Boundary reactions, cytoplasm, leaves the system: biomass.